One subsystem of AGORA2 Helicobacter pylori Hp H 44, a genome-scale metabolic model of Helicobacter pylori Hp H 44, version 2.01: 52 reactions and 30 genes.
Reactions are grouped by the subsystem they have in other AGORA2 strains.

- 2,3-cyclic UMP(1-) + Water → 3-UMP(2-) + proton in the cytoplasm. 2,3-Cyclic UMP 3-nucleotidohydrolase (EC 3.1.4.16), encoded by WP_001228588.1 or AYS73_RS00865.
- 2,3-Cyclic CMP + Water → 3-cmp + proton in the cytoplasm. 2,3-Cyclic CMP 3-nucleotidohydrolase (EC 3.1.4.16), encoded by AYS73_RS00865 or WP_001228588.1.
- 2,3-Cyclic AMP + Water → 3-AMP(2-) + proton in the cytoplasm. 2,3-Cyclic AMP 3-nucleotidohydrolase (EC 3.1.4.16), encoded by WP_001228588.1 or AYS73_RS00865.
- 2,3-Cyclic GMP + Water → 3-GMP + proton in the cytoplasm. 2,3-Cyclic GMP 3-nucleotidohydrolase (EC 3.1.4.16), encoded by WP_001228588.1 or AYS73_RS00865.
- AMP + ATP ⇌ 2 ADP in the cytoplasm. Adenylate Kinase (EC 2.7.4.3), encoded by 992049.3.687_17.peg.
- AMP + triphosphate(5-) ⇌ ADP + Diphosphate in the cytoplasm. adenylate kinase (Inorganic triphosphate) (EC 2.7.4.3), encoded by WP_000811254.1 or AYS73_RS03290.
- AMP + GTP ⇌ ADP + GDP in the cytoplasm. Adentylate Kinase (GTP) (EC 2.7.4.10, 2.7.4.4), encoded by 992049.3.687_17.peg.
- Adenosine + ATP → ADP + AMP + proton in the cytoplasm. Adenosine Kinase (EC 2.7.1.20, 2.7.1.74), encoded by AYS73_RS04970 or WP_000601325.1.
- Water + adenosine 3,5-bismonophosphate(4-) → AMP + hydrogenphosphate in the cytoplasm. 3, 5-Bisphosphate Nucleotidase (EC 3.1.3.7, 3.1.3.97), no gene assigned.
- ATP + CMP ⇌ ADP + CDP in the cytoplasm. Cytidylate Kinase (CMP) (EC 2.7.4.14, 2.7.4.25), no gene assigned.
- AMP + CTP ⇌ ADP + CDP in the cytoplasm. adenylate kinase (CTP), encoded by 992049.3.687_17.peg.
- ATP + CDP ⇌ ADP + CTP in the cytoplasm. Nucleoside-Diphosphate Kinase (ATP:CDP) (EC 2.7.4.6), encoded by AYS73_RS01325 or WP_000813731.1.
- CTP + Water + proton → Ammonium + UTP in the cytoplasm. dCTP deaminase (EC 3.5.4.13), encoded by WP_000523081.1 or AYS73_RS03905.
- ATP + Ammonium + UTP → ADP + CTP + 2 proton + hydrogenphosphate in the cytoplasm. CTP Synthase (NH3) (EC 6.3.4.2), encoded by AYS73_RS02050.
- ATP + UDP ⇌ ADP + UTP in the cytoplasm. Nucleoside-Diphosphate Kinase (ATP:UDP) (EC 2.7.4.6), encoded by 992049.3.275_16.peg.
- AMP + UTP ⇌ ADP + UDP in the cytoplasm. Uridine triphosphate:AMP phosphotransferase (EC 2.7.4.10), encoded by 992049.3.687_17.peg.
- CDP + Reduced thioredoxin → dCDP + Water + Oxidized thioredoxin in the cytoplasm. Ribonucleoside-Diphosphate Reductase (CDP) (EC 1.17.4.1), encoded by AYS73_RS03865 or AYS73_RS03580.
- AMP + dCTP ⇌ ADP + dCDP in the cytoplasm. adenylate kinase (dCTP), encoded by 992049.3.687_17.peg.
- ATP + dCDP ⇌ ADP + dCTP in the cytoplasm. Nucleoside-Diphosphate Kinase (ATP:dCDP) (EC 2.7.4.6), encoded by AYS73_RS01325 or WP_000813731.1.
- dCTP + Water + proton → dUTP + Ammonium in the cytoplasm. dCTP deaminase (EC 3.5.4.13), encoded by WP_000523081.1 or AYS73_RS03905.
- AMP + dUTP ⇌ ADP + dUDP in the cytoplasm. adenylate kinase (dUTP), encoded by 992049.3.687_17.peg.
- ATP + dUDP ⇌ ADP + dUTP in the cytoplasm. Nucleoside-Diphosphate Kinase (ATP:dUDP) (EC 2.7.4.6), encoded by AYS73_RS01325 or WP_000813731.1.
- ATP + dUMP ⇌ ADP + dUDP in the cytoplasm. ATP:dUMP Phosphotransferase (EC 3.2.1.18), encoded by WP_001058030.1 or AYS73_RS01940 or WP_000289051.1.
- ATP + dGMP ⇌ ADP + dGDP in the cytoplasm. Deoxyguanylate Kinase (dGMP:ATP) (EC 2.7.4.12, 2.7.4.13, 2.7.4.8), encoded by WP_001058030.1 or AYS73_RS01940 or WP_001058030.1 or AYS73_RS01940.
- AMP + dGTP ⇌ ADP + dGDP in the cytoplasm. adenylate kinase (dGTP), encoded by 992049.3.687_17.peg.
- ATP + dGDP ⇌ ADP + dGTP in the cytoplasm. Nucleoside-Diphosphate Kinase (ATP:dGDP) (EC 2.7.4.6), encoded by AYS73_RS01325 or WP_000813731.1.
- Deoxyuridine + hydrogenphosphate ⇌ 2-Deoxy-D-ribose 1-phosphate + uracil in the cytoplasm. Deoxyuridine Phosphorylase (EC 2.4.2.1, 2.4.2.2, 2.4.2.3, 2.4.2.4), encoded by AYS73_RS06185 or WP_000725455.1 or WP_000187717.1 or WP_001883532.1.
- ATP + GDP ⇌ ADP + GTP in the cytoplasm. Nucleoside-Diphosphate Kinase (ATP:GDP) (EC 2.7.4.6), encoded by AYS73_RS01325 or WP_000813731.1.
- ATP + dIDP ⇌ ADP + dITP(4-) in the cytoplasm. Nucleoside-Diphosphate Kinase (ATP:DIDP) (EC 2.7.4.6), encoded by WP_000813731.1.
- ATP + IDP(3-) ⇌ ADP + ITP(3-) in the cytoplasm. Nucleoside-Diphosphate Kinase (ATP:IDP) (EC 2.7.4.6), encoded by AYS73_RS01325 or WP_000813731.1.
- ATP + Nucleoside phosphate ⇌ ADP + Nucleoside diphosphate in the cytoplasm. ATP:nucleoside-phosphate phosphotransferase, encoded by WP_001058030.1 or AYS73_RS01940.
- Water + Guanosine 3,5-bis(diphosphate) → GDP + Diphosphate in the cytoplasm. guanosine-3,5-bis(diphosphate) 3-diphosphatase (EC 3.1.7.2), encoded by AYS73_RS04690.
- Adenosine + hydrogenphosphate ⇌ Adenine + alpha-D-Ribose 1-phosphate in the cytoplasm. Purine-Nucleoside Phosphorylase (Adenosine) (EC 2.4.2.1), encoded by AYS73_RS06185 or WP_001883532.1 or WP_000187717.1 or WP_000725455.1.
- hydrogenphosphate + xanthosine ⇌ alpha-D-Ribose 1-phosphate + Xanthine in the cytoplasm. Purine-Nucleoside Phosphorylase (Xanthosine) (EC 2.4.2.-, 2.4.2.1), encoded by AYS73_RS06185 or WP_000725455.1 or WP_000187717.1 or WP_001883532.1.
- ADP + Reduced thioredoxin → dADP + Water + Oxidized thioredoxin in the cytoplasm. Ribonucleoside-Diphosphate Reductase (ADP) (EC 1.17.4.1), encoded by AYS73_RS03865 or AYS73_RS03580.
- AMP + dATP ⇌ ADP + dADP in the cytoplasm. adenylate kinase (dATP), encoded by 992049.3.687_17.peg.
- dATP + GMP ⇌ dADP + GDP in the cytoplasm. guanylate kinase (GMPdATP) (EC 2.7.4.8), encoded by WP_001058030.1 or AYS73_RS01940.
- ATP + dADP ⇌ ADP + dATP in the cytoplasm. Nucleoside-Diphosphate Kinase (ATP:dADP) (EC 2.7.4.6), encoded by AYS73_RS01325 or WP_000813731.1.
- ATP + dAMP(2-) ⇌ ADP + dADP in the cytoplasm. ATP:AMP Phosphotransferase Ec:2.7.4.11, encoded by WP_000811254.1 or AYS73_RS03290.
- GDP + Reduced thioredoxin → dGDP + Water + Oxidized thioredoxin in the cytoplasm. Ribonucleoside-Diphosphate Reductase (GDP) (EC 1.17.4.1), encoded by AYS73_RS03865 or AYS73_RS03580.
- Reduced thioredoxin + UDP → dUDP + Water + Oxidized thioredoxin in the cytoplasm. Ribonucleoside-Diphosphate Reductase (UDP) (EC 1.17.4.1), encoded by AYS73_RS03865 or AYS73_RS03580.
- ATP + proton + sulfate → 5-adenylyl sulfate(2-) + Diphosphate in the cytoplasm. Sulfate Adenylyltransferase (EC 2.7.7.4), encoded by 992049.3.1010_11.peg or 992049.3.1502_11.peg.
- dUMP + 5,10-Methylenetetrahydrofolate → 7,8-Dihydrofolate + dTMP in the cytoplasm. Thymidylate Synthase (EC 2.1.1.45), no gene assigned.
- ATP + dTMP → ADP + dTDP in the cytoplasm. DTMP Kinase (EC 2.7.4.12, 2.7.4.13, 2.7.4.9), encoded by AYS73_RS07595 or WP_000289051.1.
- AMP + dTTP ⇌ ADP + dTDP in the cytoplasm. adenylate kinase (dTTP), encoded by 992049.3.687_17.peg.
- ATP + dTDP ⇌ ADP + dTTP in the cytoplasm. Nucleoside-Diphosphate Kinase (ATP:dTDP) (EC 2.7.4.6), encoded by AYS73_RS01325 or WP_000813731.1.
- ATP + UMP ⇌ ADP + UDP in the cytoplasm. UMP Kinase (EC 2.7.4.14, 2.7.4.22, 2.7.4.4), encoded by WP_000811254.1 or AYS73_RS03290 or AYS73_RS01940 or WP_001058030.1.
- L-aspartate + GTP + IMP → N6-(1,2-Dicarboxyethyl)-AMP + GDP + 2 proton + hydrogenphosphate in the cytoplasm. Adenylosuccinate Synthase (EC 6.3.4.4), encoded by 992049.3.340.peg.
- ATP + GMP ⇌ ADP + GDP in the cytoplasm. Guanylate Kinase (GMP:ATP) (EC 2.7.4.8), encoded by WP_001058030.1 or AYS73_RS01940 or AYS73_RS01940 or WP_001058030.1.
- GMP + 2 proton + Nicotinamide adenine dinucleotide phosphate - reduced → IMP + Nicotinamide adenine dinucleotide phosphate + Ammonium in the cytoplasm. GMP Reductase (EC 1.7.1.7), encoded by 992049.3.1049.peg.
- Water + IMP + Nicotinamide adenine dinucleotide → proton + Nicotinamide adenine dinucleotide - reduced + Xanthosine 5-phosphate in the cytoplasm. IMP Dehydrogenase (EC 1.1.1.205), encoded by 992049.3.852_19.peg.
- ATP + L-glutamine + Water + Xanthosine 5-phosphate → AMP + L-glutamate + GMP + 2 proton + Diphosphate in the cytoplasm. GMP Synthase (EC 6.3.5.2), encoded by 992049.3.1026_17.peg.

Subsystem: Nucleotide interconversion